# 2-Oxocarboxylic acid metabolism - Aequoribacter fuscus
KEGG pathway afus01210
Organism: Aequoribacter fuscus (Prokaryotes > Bacteria > other Gammaproteobacteria > Aequoribacter)
Projected from a reference pathway through KEGG orthologs, so not all of it need apply to this organism.
Class: Pathway map

Valine/isoleucine biosynthesis, pyruvate => valine / 2-oxobutanoate => isoleucine (module M00019, complete in this genome)
1) Pyruvate => (S)-2-Acetolactate. (S)-2-Acetolactate + CO2 <=> 2 Pyruvate (R00226, EC 2.2.1.6). Catalysed by acetolactate synthase I/II/III large subunit: EYZ66_04750, EYZ66_04875; acetolactate synthase I/III small subunit: ilvN (EYZ66_04755).
2) (S)-2-Acetolactate <=> 3-Hydroxy-3-methyl-2-oxobutanoic acid (R05071, EC 1.1.1.86). Catalysed by ketol-acid reductoisomerase: ilvC (EYZ66_04775).
3) 3-Hydroxy-3-methyl-2-oxobutanoic acid => (R)-2,3-Dihydroxy-3-methylbutanoate. (R)-2,3-Dihydroxy-3-methylbutanoate + NADP+ <=> 3-Hydroxy-3-methyl-2-oxobutanoic acid + NADPH + H+ (R04440, EC 1.1.1.86). Catalysed by ketol-acid reductoisomerase: ilvC.
  Alternative to steps 2-3: (S)-2-Acetolactate => (R)-2,3-Dihydroxy-3-methylbutanoate. (R)-2,3-Dihydroxy-3-methylbutanoate + NADP+ <=> (S)-2-Acetolactate + NADPH + H+ (R04439, EC 1.1.1.86). Catalysed by ketol-acid reductoisomerase: ilvC.
4) (R)-2,3-Dihydroxy-3-methylbutanoate => 3-Methyl-2-oxobutanoic acid. (R)-2,3-Dihydroxy-3-methylbutanoate <=> 3-Methyl-2-oxobutanoic acid + H2O (R04441, EC 4.2.1.9). Catalysed by dihydroxy-acid dehydratase: EYZ66_00225, EYZ66_04880.
5) 3-Methyl-2-oxobutanoic acid <=> L-Valine. L-Valine + 2-Oxoglutarate <=> 3-Methyl-2-oxobutanoic acid + L-Glutamate (R01214, EC 2.6.1.42). Catalysed by branched-chain amino acid aminotransferase: EYZ66_00250, EYZ66_10245.
6) New starting compound: 2-Oxobutanoate => (S)-2-Aceto-2-hydroxybutanoate. Pyruvate + 2-Oxobutanoate <=> (S)-2-Aceto-2-hydroxybutanoate + CO2 (R08648, EC 2.2.1.6). Catalysed by acetolactate synthase I/II/III large subunit: EYZ66_04750, EYZ66_04875; acetolactate synthase I/III small subunit: ilvN.
7) (S)-2-Aceto-2-hydroxybutanoate <=> (R)-3-Hydroxy-3-methyl-2-oxopentanoate (R05069, EC 1.1.1.86). Catalysed by ketol-acid reductoisomerase: ilvC.
8) (R)-3-Hydroxy-3-methyl-2-oxopentanoate => (R)-2,3-Dihydroxy-3-methylpentanoate. (R)-2,3-Dihydroxy-3-methylpentanoate + NADP+ <=> (R)-3-Hydroxy-3-methyl-2-oxopentanoate + NADPH + H+ (R05068, EC 1.1.1.86). Catalysed by ketol-acid reductoisomerase: ilvC.
9) (R)-2,3-Dihydroxy-3-methylpentanoate => (S)-3-Methyl-2-oxopentanoic acid. (R)-2,3-Dihydroxy-3-methylpentanoate <=> (S)-3-Methyl-2-oxopentanoic acid + H2O (R05070, EC 4.2.1.9). Catalysed by dihydroxy-acid dehydratase: EYZ66_00225, EYZ66_04880.
10) (S)-3-Methyl-2-oxopentanoic acid <=> L-Isoleucine. L-Isoleucine + 2-Oxoglutarate <=> (S)-3-Methyl-2-oxopentanoic acid + L-Glutamate (R02199, EC 2.6.1.42). Catalysed by branched-chain amino acid aminotransferase: EYZ66_00250, EYZ66_10245.

Citrate cycle, first carbon oxidation, oxaloacetate => 2-oxoglutarate (module M00010, complete in this genome)
1) Oxaloacetate + Acetyl-CoA => Citrate. Citrate + CoA <=> Acetyl-CoA + H2O + Oxaloacetate (R00351, EC 2.3.3.1, 2.3.3.5). Catalysed by citrate synthase: gltA (EYZ66_07320), EYZ66_13890.
2) Citrate => Isocitrate. Citrate <=> cis-Aconitate + H2O (R01325, EC 4.2.1.3). Catalysed by aconitate hydratase 2 / 2-methylisocitrate dehydratase: acnB (EYZ66_05740). Then: Isocitrate <=> cis-Aconitate + H2O (R01900, EC 4.2.1.3). Catalysed by aconitate hydratase 2 / 2-methylisocitrate dehydratase: acnB. Alternatively: Citrate <=> Isocitrate (R01324, EC 4.2.1.3). Catalysed by aconitate hydratase 2 / 2-methylisocitrate dehydratase: acnB.
3) Isocitrate => 2-Oxoglutarate. Isocitrate + NADP+ <=> Oxalosuccinate + NADPH + H+ (R01899, EC 1.1.1.42). Catalysed by isocitrate dehydrogenase: EYZ66_06980. Then: Oxalosuccinate <=> 2-Oxoglutarate + CO2 (R00268, EC 1.1.1.42). Catalysed by isocitrate dehydrogenase: EYZ66_06980. Alternatively: Isocitrate + NADP+ <=> 2-Oxoglutarate + CO2 + NADPH + H+ (R00267, EC 1.1.1.42). Catalysed by isocitrate dehydrogenase: EYZ66_06980.

Ornithine biosynthesis, glutamate => ornithine (module M00028, complete in this genome)
1) L-Glutamate => N-Acetyl-L-glutamate. Acetyl-CoA + L-Glutamate <=> CoA + N-Acetyl-L-glutamate (R00259, EC 2.3.1.1). Catalysed by glutamate N-acetyltransferase / amino-acid N-acetyltransferase: argJ (EYZ66_10660); amino-acid N-acetyltransferase: EYZ66_00230.
2) N-Acetyl-L-glutamate => N-Acetyl-L-glutamate 5-phosphate. ATP + N-Acetyl-L-glutamate <=> ADP + N-Acetyl-L-glutamate 5-phosphate (R02649, EC 2.7.2.8). Catalysed by acetylglutamate kinase: argB (EYZ66_13605).
3) N-Acetyl-L-glutamate 5-phosphate => N-Acetyl-L-glutamate 5-semialdehyde. N-Acetyl-L-glutamate 5-semialdehyde + Orthophosphate + NADP+ <=> N-Acetyl-L-glutamate 5-phosphate + NADPH + H+ (R03443, EC 1.2.1.38). Catalysed by N-acetyl-gamma-glutamyl-phosphate reductase: EYZ66_00765.
4) N-Acetyl-L-glutamate 5-semialdehyde => N-Acetylornithine. N-Acetylornithine + 2-Oxoglutarate <=> N-Acetyl-L-glutamate 5-semialdehyde + L-Glutamate (R02283, EC 2.6.1.11). Catalysed by acetylornithine/N-succinyldiaminopimelate aminotransferase: EYZ66_02145.
5) N-Acetylornithine => L-Ornithine. N-Acetylornithine + H2O <=> Acetate + L-Ornithine (R00669, EC 3.5.1.16). Catalysed by acetylornithine deacetylase: EYZ66_00235. Alternatively: N-Acetylornithine + L-Glutamate <=> L-Ornithine + N-Acetyl-L-glutamate (R02282, EC 2.3.1.35). Catalysed by glutamate N-acetyltransferase / amino-acid N-acetyltransferase: argJ.

Leucine biosynthesis, 2-oxoisovalerate => 2-oxoisocaproate (module M00432, complete in this genome)
1) 3-Methyl-2-oxobutanoic acid + Acetyl-CoA => alpha-Isopropylmalate. alpha-Isopropylmalate + CoA <=> Acetyl-CoA + 3-Methyl-2-oxobutanoic acid + H2O (R01213, EC 2.3.3.13). Catalysed by 2-isopropylmalate synthase: leuA (EYZ66_00210).
2) alpha-Isopropylmalate => (2R,3S)-3-Isopropylmalate. alpha-Isopropylmalate <=> 2-Isopropylmaleate + H2O (R03968, EC 4.2.1.33). Catalysed by 3-isopropylmalate/(R)-2-methylmalate dehydratase large subunit: leuC (EYZ66_05650); 3-isopropylmalate/(R)-2-methylmalate dehydratase small subunit: leuD (EYZ66_05655). Then: (2R,3S)-3-Isopropylmalate <=> 2-Isopropylmaleate + H2O (R04001, EC 4.2.1.33). Catalysed by 3-isopropylmalate/(R)-2-methylmalate dehydratase large subunit: leuC; 3-isopropylmalate/(R)-2-methylmalate dehydratase small subunit: leuD.
3) (2R,3S)-3-Isopropylmalate => 4-Methyl-2-oxopentanoate. (2R,3S)-3-Isopropylmalate + NAD+ <=> (2S)-2-Isopropyl-3-oxosuccinate + NADH + H+ (R04426, EC 1.1.1.85). Catalysed by 3-isopropylmalate dehydrogenase: leuB (EYZ66_05660). Then: 4-Methyl-2-oxopentanoate + CO2 <=> (2S)-2-Isopropyl-3-oxosuccinate (R01652). Non-enzymatic.

Isoleucine biosynthesis, pyruvate => 2-oxobutanoate (module M00535, partly present)
1) Pyruvate => (R)-2-Methylmalate. Reaction R07399. No gene is listed for this step.
2) (R)-2-Methylmalate => 2-Methylmaleate. (R)-2-Methylmalate <=> 2-Methylmaleate + H2O (R03896, EC 4.2.1.35). Catalysed by 3-isopropylmalate/(R)-2-methylmalate dehydratase large subunit: leuC; 3-isopropylmalate/(R)-2-methylmalate dehydratase small subunit: leuD.
3) 2-Methylmaleate => D-erythro-3-Methylmalate. 2-Methylmaleate + H2O <=> D-erythro-3-Methylmalate (R03898, EC 4.2.1.35). Catalysed by 3-isopropylmalate/(R)-2-methylmalate dehydratase large subunit: leuC; 3-isopropylmalate/(R)-2-methylmalate dehydratase small subunit: leuD.
4) D-erythro-3-Methylmalate => 2-Oxobutanoate. 2-Oxobutanoate + CO2 + NADH + H+ <=> D-erythro-3-Methylmalate + NAD+ (R00994, EC 1.1.1.85). Catalysed by 3-isopropylmalate dehydrogenase: leuB.

Further reactions
  L-Aspartate => 4-Phospho-L-aspartate. ATP + L-Aspartate <=> ADP + 4-Phospho-L-aspartate (R00480, EC 2.7.2.4). Catalysed by aspartate kinase: EYZ66_09420.
  4-Phospho-L-aspartate => L-Aspartate 4-semialdehyde. L-Aspartate 4-semialdehyde + Orthophosphate + NADP+ <=> 4-Phospho-L-aspartate + NADPH + H+ (R02291, EC 1.2.1.11). Catalysed by aspartate-semialdehyde dehydrogenase: EYZ66_05665.
  Links 2-Oxoglutarate + L-Phenylalanine and L-Glutamate + Phenylpyruvate. L-Phenylalanine + 2-Oxoglutarate <=> Phenylpyruvate + L-Glutamate (R00694, EC 2.6.1.1). Catalysed by aspartate aminotransferase: EYZ66_11130.
  Links 2-Oxoglutarate + L-Tyrosine and L-Glutamate + 3-(4-Hydroxyphenyl)pyruvate. L-Tyrosine + 2-Oxoglutarate <=> 3-(4-Hydroxyphenyl)pyruvate + L-Glutamate (R00734, EC 2.6.1.1). Catalysed by aspartate aminotransferase: EYZ66_11130.
  2-Oxoglutarate => Succinyl-CoA. 2 Reduced ferredoxin + Succinyl-CoA + CO2 + 2 H+ <=> 2 Oxidized ferredoxin + 2-Oxoglutarate + CoA (R01197, EC 1.2.7.11, 1.2.7.3). Catalysed by 2-oxoglutarate/2-oxoacid ferredoxin oxidoreductase subunit alpha: EYZ66_05560; 2-oxoglutarate/2-oxoacid ferredoxin oxidoreductase subunit beta: EYZ66_05565.
  2-Oxoglutarate => Succinyl-CoA. 2-Oxoglutarate + CoA + NAD+ <=> Succinyl-CoA + CO2 + NADH + H+ (R08549, EC 1.2.1.105). Catalysed by 2-oxoglutarate dehydrogenase E1 component: EYZ66_07295; dihydrolipoyl dehydrogenase: lpdA (EYZ66_07285); 2-oxoglutarate dehydrogenase E2 component (dihydrolipoamide succinyltransferase): odhB (EYZ66_07290).
  2-Oxoadipate => Glutaryl-CoA. 2-Oxoadipate + CoA + NAD+ <=> Glutaryl-CoA + CO2 + NADH + H+ (R01933, EC 1.2.1.-). Catalysed by dihydrolipoyl dehydrogenase: lpdA; 2-oxoglutarate dehydrogenase E2 component (dihydrolipoamide succinyltransferase): odhB.
  Pyruvate => Acetyl-CoA. Pyruvate + CoA + NAD+ <=> Acetyl-CoA + CO2 + NADH + H+ (R00209, EC 1.2.1.104). Catalysed by pyruvate dehydrogenase E1 component: aceE (EYZ66_04530); dihydrolipoyl dehydrogenase: lpdA; pyruvate dehydrogenase E2 component (dihydrolipoyllysine-residue acetyltransferase): aceF (EYZ66_04535).
  Pyruvate => Acetyl-CoA. 2 Reduced ferredoxin + Acetyl-CoA + CO2 + 2 H+ <=> 2 Oxidized ferredoxin + Pyruvate + CoA (R01196, EC 1.2.7.11). Catalysed by 2-oxoglutarate/2-oxoacid ferredoxin oxidoreductase subunit alpha: EYZ66_05560; 2-oxoglutarate/2-oxoacid ferredoxin oxidoreductase subunit beta: EYZ66_05565.
  3-Methyl-2-oxobutanoic acid => 2-Methylpropanoyl-CoA. 3-Methyl-2-oxobutanoic acid + CoA + NAD+ <=> 2-Methylpropanoyl-CoA + CO2 + NADH + H+ (R01210, EC 1.2.1.25). Catalysed by dihydrolipoyl dehydrogenase: lpdA.
  2-Oxobutanoate <=> (S)-2-Aminobutanoate. (S)-2-Aminobutanoate + 2-Oxoglutarate <=> 2-Oxobutanoate + L-Glutamate (R10991, EC 2.6.1.42). Catalysed by branched-chain amino acid aminotransferase: EYZ66_00250, EYZ66_10245.
  (S)-3-Methyl-2-oxopentanoic acid => (S)-2-Methylbutanoyl-CoA. (S)-3-Methyl-2-oxopentanoic acid + CoA + NAD+ <=> (S)-2-Methylbutanoyl-CoA + CO2 + NADH + H+ (R03171, EC 1.2.1.25). Catalysed by dihydrolipoyl dehydrogenase: lpdA.
  Oxaloacetate <=> L-Aspartate. L-Aspartate + 2-Oxoglutarate <=> Oxaloacetate + L-Glutamate (R00355, EC 2.6.1.1). Catalysed by aspartate aminotransferase: EYZ66_11130.
  alpha-Isopropylmalate => (2R,3S)-3-Isopropylmalate. (2R,3S)-3-Isopropylmalate <=> alpha-Isopropylmalate (R10170, EC 4.2.1.33). Catalysed by 3-isopropylmalate/(R)-2-methylmalate dehydratase large subunit: leuC; 3-isopropylmalate/(R)-2-methylmalate dehydratase small subunit: leuD.
  (2R,3S)-3-Isopropylmalate => 4-Methyl-2-oxopentanoate. (2R,3S)-3-Isopropylmalate + NAD+ <=> 4-Methyl-2-oxopentanoate + CO2 + NADH + H+ (R10052, EC 1.1.1.85). Catalysed by 3-isopropylmalate dehydrogenase: leuB.
  4-Methyl-2-oxopentanoate <=> L-Leucine. L-Leucine + 2-Oxoglutarate <=> 4-Methyl-2-oxopentanoate + L-Glutamate (R01090, EC 2.6.1.42). Catalysed by branched-chain amino acid aminotransferase: EYZ66_00250, EYZ66_10245.
  4-Methyl-2-oxopentanoate => 3-Methylbutanoyl-CoA. 4-Methyl-2-oxopentanoate + CoA + NAD+ <=> 3-Methylbutanoyl-CoA + CO2 + NADH + H+ (R01651, EC 1.2.1.25). Catalysed by dihydrolipoyl dehydrogenase: lpdA.
  L-Alanine <=> Pyruvate. L-Alanine + Glyoxylate <=> Pyruvate + Glycine (R00369, EC 2.6.1.44). Catalysed by alanine-glyoxylate transaminase / serine-glyoxylate transaminase / serine-pyruvate transaminase: EYZ66_05635.
  2-(2'-Methylthio)ethylmalic acid <=> 3-(2'-Methylthio)ethylmalic acid (R08620, EC 4.2.1.170). Catalysed by 3-isopropylmalate/(R)-2-methylmalate dehydratase large subunit: leuC.
  Links 2-Oxo-5-methylthiopentanoic acid and Homomethionine. 2-Oxo-5-methylthiopentanoic acid + L-Amino acid <=> Homomethionine + 2-Oxo acid (R08622, EC 2.6.1.-). Catalysed by branched-chain amino acid aminotransferase: EYZ66_00250, EYZ66_10245.
  2-(3'-Methylthio)propylmalic acid <=> 3-(3'-Methylthio)propylmalic acid (R08624, EC 4.2.1.170). Catalysed by 3-isopropylmalate/(R)-2-methylmalate dehydratase large subunit: leuC.
  Links 2-Oxo-6-methylthiohexanoic acid and Dihomomethionine. 2-Oxo-6-methylthiohexanoic acid + L-Amino acid <=> Dihomomethionine + 2-Oxo acid (R08626, EC 2.6.1.-). Catalysed by branched-chain amino acid aminotransferase: EYZ66_00250, EYZ66_10245.
  2-(4'-Methylthio)butylmalic acid <=> 3-(4'-Methylthio)butylmalic acid (R08628, EC 4.2.1.170). Catalysed by 3-isopropylmalate/(R)-2-methylmalate dehydratase large subunit: leuC.
  2-(5'-Methylthio)pentylmalic acid <=> 3-(5'-Methylthio)pentylmalic acid (R08634, EC 4.2.1.170). Catalysed by 3-isopropylmalate/(R)-2-methylmalate dehydratase large subunit: leuC.
  2-(6'-Methylthio)hexylmalic acid <=> 3-(6'-Methylthio)hexylmalic acid (R08641, EC 4.2.1.170). Catalysed by 3-isopropylmalate/(R)-2-methylmalate dehydratase large subunit: leuC.
  2-(7'-Methylthio)heptylmalic acid <=> 3-(7'-Methylthio)heptylmalic acid (R08645, EC 4.2.1.170). Catalysed by 3-isopropylmalate/(R)-2-methylmalate dehydratase large subunit: leuC.

Modules complete in this genome
  Valine/isoleucine biosynthesis, pyruvate => valine / 2-oxobutanoate => isoleucine (M00019)
  Ornithine biosynthesis, glutamate => ornithine (M00028)
  Citrate cycle, first carbon oxidation, oxaloacetate => 2-oxoglutarate (M00010)
  Citrate cycle, second carbon oxidation, 2-oxoglutarate => oxaloacetate (M00011)
  Leucine biosynthesis, 2-oxoisovalerate => 2-oxoisocaproate (M00432)
  Pyruvate oxidation, pyruvate => acetyl-CoA (M00307)
